Pyruvate metabolism in Streptococcus agalactiae GB00654
Subsystem of AGORA2 Streptococcus agalactiae GB00654, a genome-scale metabolic model of Streptococcus agalactiae GB00654, version 2.01. It holds 22 reactions and 36 genes.

1. acetate kinase (ACKr), EC 2.7.2.1
   Acetate + ATP <-> Acetyl phosphate + ADP  (cytosol)
   Genes: WP_000047534.1 or SAG0337_RS115800

2. phosphotransacetylase (PTAr), EC 2.3.1.8
   Acetyl-CoA + phosphate <-> Acetyl phosphate + CoA  (cytosol)
   Genes: WP_032456148.1 or SAG0337_RS116260

3. acetoin dehydrogenase (ACTD), EC 1.1.1.5
   (R)-Acetoin + NAD+ -> Diacetyl + H+ + NADH  (cytosol)
   Genes: SAG0337_RS120795

4. (R)-Acetoin racemase (ACTNR)
   (R)-Acetoin <-> (S)-Acetoin  (cytosol)
   Genes: rpe or SAG0337_RS118000

5. alcohol dehydrogenase (glycerol) (ALCD19), EC 1.1.1.1
   D-Glyceraldehyde + H+ + NADH <-> Glycerol + NAD+  (cytosol)
   Genes: QOR44_RS07990 or SAG0337_RS118550 or SAG0337_RS118555

6. S lactate acetaldehyde lyase formate forming (LACL)
   L-lactate -> Acetaldehyde + Formate  (cytosol)
   Genes: SAG0337_RS114485

7. acetaldehyde dehydrogenase (acetylating) (ACALD), EC 1.2.1.10
   Acetaldehyde + CoA + NAD+ <-> Acetyl-CoA + H+ + NADH  (cytosol)
   Genes: SAG0337_RS118555

8. Acetyl-CoA:carbon-dioxide ligase (ADP-forming) (ACCOACL), EC 6.4.1.2
   Acetyl-CoA + Carboxybiotin-carboxyl-carrier protein -> Holocarboxylase (biotin covalent bound to Lys residue of apoC) + Malonyl-CoA  (cytosol)
   Genes: SAG0337_RS115355 and SAG0337_RS115350

9. L-Lactate dehydrogenase, irreversible (L_LACD)
   2 Ferricytochrome c + L-lactate -> 2 Ferrocytochrome C + 2 H+ + Pyruvate  (cytosol)
   Genes: WP_000197055.1 or SAG0337_RS120035 or QOR44_RS04470 or SAG0337_RS116830

10. 2-aceto-2-hydroxybutanoate synthase (ACHBS), EC 2.2.1.6
   2-Oxobutanoate + H+ + Pyruvate -> (S)-2-Aceto-2-hydroxybutanoate + CO2  (cytosol)
   Genes: WP_000140341.1

11. D-Lactate Dehydrogenase (LDH_D), EC 1.1.1.28
   D-lactate + NAD+ <-> H+ + NADH + Pyruvate  (cytosol)
   Genes: SAG0337_RS111180 or SAG0337_RS111180

12. pyruvate formate lyase (PFL), EC 2.3.1.54
   CoA + Pyruvate -> Acetyl-CoA + Formate  (cytosol)
   Genes: (SAG0337_RS117775 or SAG0337_RS119645) or (SAG0337_RS113480 or SAG0337_RS119615)

13. L-Lactate dehydrogenase (ubiquinone) (L_LACD2), EC 1.1.2.3
   L-lactate + Ubiquinone-8 -> Pyruvate + Ubiquinol-8  (cytosol)
   Genes: SAG0337_RS120035 or WP_000197055.1 or SAG0337_RS116830 or QOR44_RS04470

14. L-Lactate dehydrogenase (menaquinone) (L_LACD3), EC 1.1.2.3
   L-lactate + Menaquinone 8 -> Menaquinol 8 + Pyruvate  (cytosol)
   Genes: QOR44_RS04470 or SAG0337_RS116830 or WP_000197055.1 or SAG0337_RS120035

15. Malic Enzyme (NADP) (ME2), EC 1.1.1.40
   L-malate + NADP+ -> CO2 + NADPH + Pyruvate  (cytosol)
   Genes: SAG0337_RS113895

16. phosphoenolpyruvate carboxylase, reversible (PPCr), EC 4.1.1.31
   H+ + Oxaloacetate + phosphate <-> CO2 + H2O + Phosphoenolpyruvate  (cytosol)
   Genes: SAG0337_RS111505 or WP_000019275.1

17. Dihydroxyacetone phosphotransferase (DHAPT), EC 2.7.1.121
   glycerone + Phosphoenolpyruvate -> Dihydroxyacetone phosphate + Pyruvate  (cytosol)
   Genes: SAG0337_RS117435 or SAG0337_RS117435 or SAG0337_RS117430 or SAG0337_RS117425

18. Pyrophosphate:acetate phosphotransferase (PPIACPT)
   Acetate + Diphosphate -> Acetyl phosphate + phosphate  (cytosol)
   Genes: SAG0337_RS115025 or SAG0337_RS114830 or WP_000237850.1 or WP_001074356.1

19. D-Lactate dehydrogenase irreversible (D_LACD), EC 1.1.2.4, 1.1.2.5
   2 Ferricytochrome c + D-lactate -> 2 Ferrocytochrome C + 2 H+ + Pyruvate  (cytosol)
   Genes: SAG0337_RS111180

20. Hydroxyacylglutathione Hydrolase (GLYOX), EC 3.1.2.6
   H2O + (R)-S-lactoylglutathionate(1-) -> Reduced glutathione + H+ + D-lactate  (cytosol)
   Genes: SAG0337_RS120800

21. Lactoylglutathione Lyase (LGTHL), EC 4.4.1.5
   Reduced glutathione + methylglyoxal -> (R)-S-lactoylglutathionate(1-)  (cytosol)
   Genes: SAG0337_RS120355 or WP_001116201.1

22. D-lactate dehydrogenase (LDH_D2), EC 1.1.2.4
   D-lactate + Ubiquinone-8 -> Pyruvate + Ubiquinol-8  (cytosol)
   Genes: SAG0337_RS111180